Terpenoid backbone biosynthesis in Escherichia coli STEC B2F1
Subsystem of AGORA2 Escherichia coli STEC B2F1, a genome-scale metabolic model of Escherichia coli STEC B2F1, version 2.01. It holds 16 reactions and 9 genes.

1. 1-deoxy-D-xylulose 5-phosphate synthase, EC 4.1.3.37
   Glyceraldehyde 3-phosphate + proton + Pyruvate -> Carbon dioxide + 1-deoxy-D-xylulose 5-phosphate  (cytosol)
   Genes: 754084.3.265.peg

2. 1-deoxy-D-xylulose reductoisomerase, reversible, EC 1.1.1.267
   1-deoxy-D-xylulose 5-phosphate + proton + Nicotinamide adenine dinucleotide phosphate - reduced <-> 2-C-methyl-D-erythritol 4-phosphate + Nicotinamide adenine dinucleotide phosphate  (cytosol)
   Genes: BC34_RS22565

3. 2-C-methyl-D-erythritol 4-phosphate cytidylyltransferase, EC 2.7.7.60
   2-C-methyl-D-erythritol 4-phosphate + CTP + proton -> 4-(cytidine 5-diphospho)-2-C-methyl-D-erythritol + Diphosphate  (cytosol)
   Genes: BC34_RS09470

4. 4-(cytidine 5-diphospho)-2-C-methyl-D-erythritol kinase, EC 2.7.1.148
   4-(cytidine 5-diphospho)-2-C-methyl-D-erythritol + ATP -> 2-phospho-4-(cytidine 5-diphospho)-2-C-methyl-D-erythritol + ADP + proton  (cytosol)
   Genes: BC34_RS17250

5. 2-C-methyl-D-erythritol 2,4-cyclodiphosphate synthase, EC 4.6.1.12
   2-phospho-4-(cytidine 5-diphospho)-2-C-methyl-D-erythritol -> 2-C-methyl-D-erythritol 2,4-cyclodiphosphate + CMP  (cytosol)
   Genes: BC34_RS09475

6. 2C-methyl-D-erythritol 2,4 cyclodiphosphate dehydratase, EC 1.17.7.1
   2-C-methyl-D-erythritol 2,4-cyclodiphosphate + Nicotinamide adenine dinucleotide - reduced -> 1-hydroxy-2-methyl-2-(E)-butenyl 4-diphosphate + Water + Nicotinamide adenine dinucleotide  (cytosol)
   Genes: BC34_RS10475

7. 1-hydroxy-2-methyl-2-(E)-butenyl 4-diphosphate reductase (dmpp), EC 1.17.1.2
   1-hydroxy-2-methyl-2-(E)-butenyl 4-diphosphate + proton + Nicotinamide adenine dinucleotide - reduced -> Dimethylallyl diphosphate + Water + Nicotinamide adenine dinucleotide  (cytosol)
   Genes: BC34_RS00805

8. 4-hydroxy-3-methylbut-2-enyl diphosphate reductase (NADP), reversible, EC 1.17.1.2
   1-hydroxy-2-methyl-2-(E)-butenyl 4-diphosphate + proton + Nicotinamide adenine dinucleotide phosphate - reduced <-> Dimethylallyl diphosphate + Water + Nicotinamide adenine dinucleotide phosphate  (cytosol)
   Genes: BC34_RS00805

9. 1-hydroxy-2-methyl-2-(E)-butenyl 4-diphosphate reductase (ipdp), EC 1.17.1.2
   1-hydroxy-2-methyl-2-(E)-butenyl 4-diphosphate + proton + Nicotinamide adenine dinucleotide - reduced -> Water + Isopentenyl diphosphate + Nicotinamide adenine dinucleotide  (cytosol)
   Genes: BC34_RS00805

10. geranylgeranyltranstransferase, EC 2.5.1.81
   2-trans,6-trans,10-trans-geranylgeranyl diphosphate(3-) + Isopentenyl diphosphate -> all-trans-Pentaprenyl diphosphate + Diphosphate  (cytosol)
   Genes: BC34_RS06920

11. trans-pentaprenyltranstransferase, EC 2.5.1.90
   Isopentenyl diphosphate + all-trans-Pentaprenyl diphosphate -> all-trans-Hexaprenyl diphosphate + Diphosphate  (cytosol)
   Genes: BC34_RS06920

12. trans-hexaprenyltranstransferase, EC 2.5.1.30
   all-trans-Hexaprenyl diphosphate + Isopentenyl diphosphate -> all-trans-Heptaprenyl diphosphate + Diphosphate  (cytosol)
   Genes: BC34_RS06920

13. all-trans-Heptaprenyltransferase, EC 2.5.1.90
   all-trans-Heptaprenyl diphosphate + Isopentenyl diphosphate -> all-trans-Octaprenyl diphosphate + Diphosphate  (cytosol)
   Genes: BC34_RS06920

14. prenyl transferase, EC 2.5.1.30
   Farnesyl diphosphate + 4 Isopentenyl diphosphate -> all-trans-Heptaprenyl diphosphate + 4 Diphosphate  (cytosol)

15. isopentenyl-diphosphateNAD(P)+ oxidoreductase, EC 1.17.1.2
   1-hydroxy-2-methyl-2-(E)-butenyl 4-diphosphate + proton + Nicotinamide adenine dinucleotide phosphate - reduced -> Water + Isopentenyl diphosphate + Nicotinamide adenine dinucleotide phosphate  (cytosol)
   Genes: BC34_RS00805

16. solanesyl-diphosphate:4-hydroxybenzoate nonaprenyltransferase
   4-hydroxybenzoate + all-trans-Nonaprenyl diphosphate; solanesyl diphosphate <-> Nonaprenyl-4-hydroxybenzoate + Diphosphate  (cytosol)
   Genes: BC34_RS02580

Genes: BC34_RS17250, BC34_RS00805, BC34_RS22565, 754084.3.265.peg, BC34_RS06920, BC34_RS10475, BC34_RS09475, BC34_RS09470, BC34_RS02580